Pathway: Mismatch repair - Streptococcus suis 98HAH33 (serotype 2)
KEGG pathway ssv03430
Organism: Streptococcus suis 98HAH33 (serotype 2) (Prokaryotes > Bacteria > Bacilli > Streptococcus)
Derived from the reference map by orthology, which does not show that the pathway is active here.
Only part of this genome's gene assignments is listed here.
Class: Genetic Information Processing > Replication and repair

[Genes]
  SSU98_1197: NAD-dependent DNA ligase (contains BRCT domain type II) [K01972; EC 6.5.1.2]
  SSU98_0536: DNA polymerase III, alpha subunit [K02337; EC 2.7.7.7]
  SSU98_0537: DNA polymerase III, alpha subunit [K02337; EC 2.7.7.7]
  SSU98_0002: DNA polymerase sliding clamp subunit [K02338; EC 2.7.7.7]
  SSU98_0003: DNA polymerase sliding clamp subunit [K02338; EC 2.7.7.7]
  SSU98_1551: DNA polymerase III delta subunit [K02340; EC 2.7.7.7]
  SSU98_0662: ATPase involved in DNA replication [K02341; EC 2.7.7.7]
  SSU98_1638: DNA polymerase III, gamma/tau subunits [K02343; EC 2.7.7.7]
  SSU98_0147: Single-stranded DNA-binding protein [K03111]
  SSU98_1832: putative single-stranded DNA-binding protein [K03111]
  SSU98_2128: Mismatch repair ATPase (MutS family) [K03555]
  SSU98_0060: DNA mismatch repair enzyme (predicted ATPase) [K03572]
  SSU98_1666: Exonuclease VII, large subunit [K03601; EC 3.1.11.6]
  SSU98_1665: Exonuclease VII small subunit [K03602; EC 3.1.11.6]
  SSU98_0730: Superfamily I DNA and RNA helicase [K03657; EC 5.6.2.4]
  SSU98_0940: DNA helicase [K03657; EC 5.6.2.4]
  SSU98_1959: DNA polymerase III, alpha subunit (gram-positive type) [K03763; EC 2.7.7.7]
  SSU98_0232: Mismatch repair ATPase (MutS family) [K07456]
  SSU98_1325: Single-stranded DNA-specific exonuclease [K07462; EC 3.1.-.-]
